Phosphonate and phosphinate metabolism in Providencia stuartii
Subsystem of 588.252 (emmamglass/ProbioticsAndWomensHealth), a genome-scale metabolic model of Providencia stuartii. It holds 3 reactions and 4 genes.
The model file names no subsystems; reactions are grouped by the subsystem or pathway that their identifiers have in BiGG, VMH, KEGG or MetaCyc, so a group may be only a fragment of its pathway.
Identifiers like pala:CO695_06440 are KEGG genes, often of other species, which seem to stand in for this genome's matching genes.

reaction | equation | compartment | EC | gene rule | PMID
rxn02900_c: (2-Aminoethyl)phosphonate:pyruvate aminotransferase | Ciliatine + Pyruvate <-> Phosphonoacetaldehyde + L-Alanine | cytosol | 2.6.1.37 | pala:CO695_06440 | -
rxn13979_c: N-acetyldemethylphosphinothricin:L-alanine:L-alanine ligase(AMP-forming) | N-Adpt + H2O + 3 ATP + 2 L-Alanine <-> N-Acetyldemethylphosphinothricin tripeptide + 3 PPi + 3 AMP + 6 H+ | cytosol | - | ag:CAJ14039 or ag:CAJ14037 | -
rxn00537_c: 2-Phosphonoacetaldehyde phosphonohydrolase | Phosphonoacetaldehyde + H2O -> Phosphate + H+ + Acetaldehyde | cytosol | 3.11.1.1 | pala:CO695_06445 | -

Genes: ag:CAJ14039, ag:CAJ14037, pala:CO695_06440, pala:CO695_06445